The Consensus Genome-Scale Metabolic Model of Yeast (hongzhonglu/digital_cell_course): Valine, leucine and isoleucine metabolism
Organism: Saccharomyces cerevisiae S288C
22 reactions and 11 genes.

1. 2-aceto-2-hydroxybutanoate synthase (r_0016), EC 2.2.1.6
   2-oxobutanoate + H+ + pyruvate => (S)-2-acetyl-2-hydroxybutanoate + CO2  (mitochondrion)
   Genes: (ILV6 [YCL009C] and ILV2 [YMR108W]) or ILV2 [YMR108W]
   Evidence: PMID 8972574

2. ketol-acid reductoisomerase (2-aceto-2-hydroxybutanoate) (r_0669), EC 1.1.1.86
   (S)-2-acetyl-2-hydroxybutanoate + H+ + NADPH => (2R,3R)-2,3-dihydroxy-3-methylpentanoate + NADP(+)  (mitochondrion)
   Genes: ILV5 [YLR355C]
   Evidence: PMID 3027658

3. dihydroxy-acid dehydratase (2,3-dihydroxy-3-methylpentanoate) (r_0353), EC 4.2.1.9
   (2R,3R)-2,3-dihydroxy-3-methylpentanoate => (S)-3-methyl-2-oxopentanoate + H2O  (mitochondrion)
   Genes: ILV3 [YJR016C]
   Evidence: PMID 14576278

4. isoleucine transaminase (r_0664), EC 2.6.1.42
   2-oxoglutarate + L-isoleucine <=> (S)-3-methyl-2-oxopentanoate + L-glutamate  (mitochondrion)
   Genes: BAT1 [YHR208W]
   Evidence: PMID 8798704

5. leucine transaminase (r_0700), EC 2.6.1.42
   2-oxoglutarate + L-leucine <=> 4-methyl-2-oxopentanoate + L-glutamate  (mitochondrion)
   Genes: BAT1 [YHR208W]
   Evidence: PMID 8798704

6. valine transaminase, mitochondiral (r_1088), EC 2.6.1.42
   2-oxoglutarate + L-valine <=> 3-methyl-2-oxobutanoate + L-glutamate  (mitochondrion)
   Genes: BAT1 [YHR208W]
   Evidence: PMID 9748245

7. 2-isopropylmalate synthase (r_0025), EC 2.3.3.13
   3-methyl-2-oxobutanoate + acetyl-CoA + H2O => 2-isopropylmalate + CoA + H+  (mitochondrion)
   Genes: LEU4 [YNL104C]
   Evidence: PMID 6090272

8. 2-oxo-4-methyl-3-carboxypentanoate decarboxylation (r_0030), EC 2.6.1.42
   (2S)-2-isopropyl-3-oxosuccinate + H+ => 4-methyl-2-oxopentanoate + CO2  (mitochondrion)

9. 3-isopropylmalate dehydratase (r_0060), EC 4.2.1.33
   (2R,3S)-3-isopropylmalate <=> 2-isopropylmaleic acid + H2O  (cytoplasm)
   Genes: LEU1 [YGL009C]
   Evidence: PMID 3071717

10. 2-isopropylmalate hydratase (r_0023), EC 4.2.1.33
   2-isopropylmaleic acid + H2O <=> 2-isopropylmalate  (cytoplasm)
   Genes: LEU1 [YGL009C]
   Evidence: PMID 3071717

11. 3-isopropylmalate dehydrogenase (r_0061), EC 1.1.1.85
   (2R,3S)-3-isopropylmalate + NAD => (2S)-2-isopropyl-3-oxosuccinate + H+ + NADH  (cytoplasm)
   Genes: LEU2 [YCL018W]
   Evidence: PMID 6297759

12. 2-oxo-4-methyl-3-carboxypentanoate decarboxylation (r_0029), EC 2.6.1.42
   (2S)-2-isopropyl-3-oxosuccinate + H+ => 4-methyl-2-oxopentanoate + CO2  (cytoplasm)

13. leucine transaminase (r_0699), EC 2.6.1.42
   2-oxoglutarate + L-leucine <=> 4-methyl-2-oxopentanoate + L-glutamate  (cytoplasm)
   Genes: BAT2 [YJR148W]
   Evidence: PMID 9748245

14. isoleucine transaminase (r_0663), EC 2.6.1.42
   2-oxoglutarate + L-isoleucine <=> (S)-3-methyl-2-oxopentanoate + L-glutamate  (cytoplasm)
   Genes: BAT2 [YJR148W]
   Evidence: PMID 8798704

15. valine transaminase (r_1087), EC 2.6.1.42
   2-oxoglutarate + L-valine <=> 3-methyl-2-oxobutanoate + L-glutamate  (cytoplasm)
   Genes: BAT2 [YJR148W]
   Evidence: PMID 9748245

16. 2-isopropylmalate synthase (r_0024), EC 2.3.3.13
   3-methyl-2-oxobutanoate + acetyl-CoA + H2O => 2-isopropylmalate + CoA + H+  (cytoplasm)
   Genes: LEU4 [YNL104C] or LEU9 [YOR108W]
   Evidence: PMID 6090272

17. acetolactate synthase (r_0097), EC 2.2.1.6
   H+ + 2 pyruvate => 2-acetyllactic acid + CO2  (mitochondrion)
   Genes: (ILV6 [YCL009C] and ILV2 [YMR108W]) or ILV2 [YMR108W]
   Evidence: PMID 8972574

18. acetohydroxy acid isomeroreductase (r_0096), EC 1.1.1.86
   2-acetyllactic acid + H+ + NADPH => (R)-2,3-dihydroxy-3-methylbutanoate + NADP(+)  (mitochondrion)
   Genes: ILV5 [YLR355C]
   Evidence: PMID 8972574

19. dihydroxy-acid dehydratase (2,3-dihydroxy-3-methylbutanoate) (r_0352), EC 4.2.1.9
   (R)-2,3-dihydroxy-3-methylbutanoate => 3-methyl-2-oxobutanoate + H2O  (mitochondrion)
   Genes: ILV3 [YJR016C]
   Evidence: PMID 14576278

20. 3-Hydroxy-2-methylpropanoyl-CoA hydrolase (r_4223), EC 3.1.2.4
   H2O + 3-hydroxy-2-methylpropanoyl-CoA => CoA + H+ + 3-hydroxy-2-methylpropanoate  (mitochondrion)
   Genes: EHD3 [YDR036C]
   Note: added after new annotation (PR #142) | rxnDirection curated (PR #227)

21. (2R,3S)-3-methylmalate:NAD+ oxidoreductase (r_4581), EC 1.1.1.-, 1.1.1.85
   NAD + (2R,3S)-3-methylmalate => 2-oxobutanoate + CO2 + NADH  (cytoplasm)
   Note: metabolites observed in metabolomics data (PR #156)

22. (S)-3-hydroxyisobutyryl-CoA hydrolase (r_4762), EC 3.1.2.4
   H2O + 3-hydroxyisobutyryl-CoA <=> CoA + H+ + 3-hydroxyisobutyrate  (mitochondrion)
   Genes: EHD3 [YDR036C]
   Note: New rxns from databases curation (PR #304)

Genes: ILV6, ILV2, LEU1, LEU4, LEU9, LEU2, ILV5, ILV3, BAT2, BAT1, EHD3